EX_glc__D_e10.0-EX_gthrd_e16.67Context_Model (extrevaro/e-merlin): Purine and Pyrimidine Biosynthesis
Organism: Escherichia coli str. K-12 substr. MG1655
21 reactions and 19 genes.
The model file names no subsystems; reactions are grouped by the subsystem or pathway that their identifiers have in BiGG, VMH, KEGG or MetaCyc, so a group may be only a fragment of its pathway.

1. Phosphoribosylaminoimidazole carboxylase (mutase rxn), EC 5.4.99.18
   5-amino-1-(5-phospho-D-ribosyl)imidazole-4-carboxylate <-> 5-phosphoribosyl-5-carboxyaminoimidazole  (cytosol)
   Genes: purE [b0523]

2. Adenylosuccinate synthase, EC 6.3.4.4
   L-Aspartate + GTP C10H12N5O14P3 + IMP C10H11N4O8P -> N6-(1,2-Dicarboxyethyl)-AMP + GDP C10H12N5O11P2 + 2 H+ + Phosphate  (cytosol)
   Genes: purA [b4177]

3. Adenylsuccinate lyase, EC 4.3.2.2
   N6-(1,2-Dicarboxyethyl)-AMP <-> AMP C10H12N5O7P + Fumarate  (cytosol)
   Genes: purB [b1131]

4. Adenylosuccinate lyase, EC 4.3.2.2
   (S)-2-[5-Amino-1-(5-phospho-D-ribosyl)imidazole-4-carboxamido]succinate <-> 5-Amino-1-(5-Phospho-D-ribosyl)imidazole-4-carboxamide + Fumarate  (cytosol)
   Genes: purB [b1131]

5. Phosphoribosylaminoimidazolecarboxamide formyltransferase, EC 2.1.2.3
   10-Formyltetrahydrofolate + 5-Amino-1-(5-Phospho-D-ribosyl)imidazole-4-carboxamide <-> 5-Formamido-1-(5-phospho-D-ribosyl)imidazole-4-carboxamide + 5,6,7,8-Tetrahydrofolate  (cytosol)
   Genes: purH [b4006]

6. IMP cyclohydrolase, EC 2.1.2.3, 3.5.4.10
   H2O + IMP C10H11N4O8P <-> 5-Formamido-1-(5-phospho-D-ribosyl)imidazole-4-carboxamide  (cytosol)
   Genes: purH [b4006]

7. Fumarate dependent DHORD, EC 1.3.98.1
   (S)-Dihydroorotate + Fumarate -> Orotate C5H3N2O4 + Succinate  (cytosol)

8. Orotate phosphoribosyltransferase, EC 2.4.2.10
   Orotidine 5'-phosphate + Diphosphate <-> Orotate C5H3N2O4 + 5-Phospho-alpha-D-ribose 1-diphosphate  (cytosol)
   Genes: pyrE [b3642]

9. Glutamine phosphoribosyldiphosphate amidotransferase, EC 2.4.2.14
   L-Glutamine + H2O + 5-Phospho-alpha-D-ribose 1-diphosphate -> L-Glutamate + Diphosphate + 5-Phospho-beta-D-ribosylamine  (cytosol)
   Genes: purF [b2312]

10. Phosphoribosylglycinamide synthase, EC 6.3.4.13
   ATP C10H12N5O13P3 + Glycine + 5-Phospho-beta-D-ribosylamine <-> ADP C10H12N5O10P2 + N1-(5-Phospho-D-ribosyl)glycinamide + H+ + Phosphate  (cytosol)
   Genes: purD [b4005]

11. GAR transformylase-T, EC 2.1.2, 2.1.2.-
   ATP C10H12N5O13P3 + Formate + N1-(5-Phospho-D-ribosyl)glycinamide -> ADP C10H12N5O10P2 + N2-Formyl-N1-(5-phospho-D-ribosyl)glycinamide + H+ + Phosphate  (cytosol)
   Genes: purT [b1849]

12. Phosphoribosylformylglycinamidine synthase, EC 6.3.5.3
   ATP C10H12N5O13P3 + N2-Formyl-N1-(5-phospho-D-ribosyl)glycinamide + L-Glutamine + H2O -> ADP C10H12N5O10P2 + 2-(Formamido)-N1-(5-phospho-D-ribosyl)acetamidine + L-Glutamate + H+ + Phosphate  (cytosol)
   Genes: purL [b2557]

13. Phosphoribosylaminoimidazole synthase, EC 6.3.3.1
   ATP C10H12N5O13P3 + 2-(Formamido)-N1-(5-phospho-D-ribosyl)acetamidine -> ADP C10H12N5O10P2 + 5-amino-1-(5-phospho-D-ribosyl)imidazole + 2 H+ + Phosphate  (cytosol)
   Genes: purM [b2499]

14. Phosphoribosylaminoimidazole carboxylase, EC 6.3.4.18
   5-amino-1-(5-phospho-D-ribosyl)imidazole + ATP C10H12N5O13P3 + Bicarbonate -> 5-phosphoribosyl-5-carboxyaminoimidazole + ADP C10H12N5O10P2 + H+ + Phosphate  (cytosol)
   Genes: purK [b0522]

15. Aspartate carbamoyltransferase, EC 2.1.3.2
   L-Aspartate + Carbamoyl phosphate -> N-Carbamoyl-L-aspartate + H+ + Phosphate  (cytosol)
   Genes: pyrB [b4245] or (pyrI [b4244] and pyrB [b4245])

16. Dihydroorotase, EC 3.5.2.3
   (S)-Dihydroorotate + H2O <-> N-Carbamoyl-L-aspartate + H+  (cytosol)
   Genes: pyrC [b1062]

17. CTP synthase (glutamine), EC 6.3.4.2
   ATP C10H12N5O13P3 + L-Glutamine + H2O + UTP C9H11N2O15P3 -> ADP C10H12N5O10P2 + CTP C9H12N3O14P3 + L-Glutamate + 2 H+ + Phosphate  (cytosol)
   Genes: pyrG [b2780]

18. IMP dehydrogenase, EC 1.1.1.205
   H2O + IMP C10H11N4O8P + NAD+ -> H+ + NADH + Xanthosine 5'-phosphate  (cytosol)
   Genes: guaB [b2508]

19. GMP synthase, EC 6.3.5.2
   ATP C10H12N5O13P3 + L-Glutamine + H2O + Xanthosine 5'-phosphate -> AMP C10H12N5O7P + L-Glutamate + GMP C10H12N5O8P + 2 H+ + Diphosphate  (cytosol)
   Genes: guaA [b2507]

20. Orotidine-5'-phosphate decarboxylase, EC 4.1.1.23
   H+ + Orotidine 5'-phosphate -> CO2 + UMP C9H11N2O9P  (cytosol)
   Genes: pyrF [b1281]

21. Phosphoribosylaminoimidazolesuccinocarboxamide synthase, EC 6.3.2.6
   5-amino-1-(5-phospho-D-ribosyl)imidazole-4-carboxylate + L-Aspartate + ATP C10H12N5O13P3 -> (S)-2-[5-Amino-1-(5-phospho-D-ribosyl)imidazole-4-carboxamido]succinate + ADP C10H12N5O10P2 + H+ + Phosphate  (cytosol)
   Genes: purC [b2476]